Diterpenoid biosynthesis in an organism or community that the file does not name
Subsystem of Model Exported from COBRA Toolbox (emilpaulitz/PCM), a genome-scale metabolic model of an organism or community that the file does not name. It holds 6 reactions and 2 genes.

reaction | equation | compartment | EC | gene rule | PMID
9alpha-copalyl-diphosphate lyase (decyclizing) | 3 H+, proton + Geranylgeranyl_diphosphate => 9alpha-Copalyl diphosphate | chloroplast | 5.5.1.14 | - | -
9alpha-copalyl-diphosphate diphosphate-lyase (9beta-pimara-7,15-diene-forming) | 9alpha-Copalyl diphosphate => Diphosphate, Pyrophosphate + 3 H+, proton + 9beta-Pimara-7,15-diene | chloroplast | 4.2.3.35 | - | -
ent-copalyl-diphosphate lyase | 3 H+, proton + Geranylgeranyl_diphosphate => ent-Copalyl diphosphate | chloroplast | 5.5.1.13 | At4g02780 | -
ent-copalyl-diphosphate diphosphate-lyase [ent-sandaracopimara-8(14),15-diene-forming] | ent-Copalyl diphosphate => Diphosphate, Pyrophosphate + 3 H+, proton + (+)-Sandaracopimaradiene | chloroplast | 4.2.3.29 | - | -
ent-copalyl-diphosphate diphosphate-lyase (cyclizing, ent-isokaurene-forming) | ent-Copalyl diphosphate => Diphosphate, Pyrophosphate + 3 H+, proton + ent-Isokaurene | chloroplast | 4.2.3.103 | - | -
ent-copalyl-diphosphate diphosphate-lyase | ent-Copalyl diphosphate => Diphosphate, Pyrophosphate + 3 H+, proton + ent-Kaurene | chloroplast | 4.2.3.19 | At1g79460 | -